# De Novo Triacylglycerol Biosynthesis TG(20:1(11Z)/24:1(15Z)/18:3(6Z,9Z,12Z)) (PW137943)

Organism: Mus musculus
Category: Metabolic
Propagated by homology from PW023667

## Summary
A triglyceride (TG, triacylglycerol, TAG, or triacylglyceride) is an ester derived from glycerol and three fatty acids. Triglycerides are the main constituents of body fat in humans and other animals, as well as vegetable fat. They are also present in the blood to enable the bidirectional transference of adipose fat and blood glucose from the liver, and are a major component of human skin oils. (Wikipedia) De novo biosynthesis of triglycerides is also known as the phosphatidic acid pathway, and it is mainly associated with the liver and adipose tissue. All membrane-localized enzymes are coloured dark green in the image. First, dihydroxyacetone phosphate (or glycerone phosphate) from glycolysis is used by the cytosolic enzyme glycerol-3-phosphate dehydrogenase [NAD(+)] to synthesize sn-glycerol 3-phosphate. Second, the mitochondrial outer membrane enzyme glycerol-3-phosphate acyltransferase esterifies an acyl-group to the sn-1 position of sn-glycerol 3-phosphate to form 1-acyl-sn-glycerol 3-phosphate (lysophosphatidic acid or LPA). The next three steps are localized to the endoplasmic reticulum membrane. The enzyme 1-acyl-sn-glycerol-3-phosphate acyltransferase converts LPA into phosphatidic acid (1,2-diacyl-sn-glycerol 3-phosphate) by esterifying an acyl-group to the sn-2 position of the glycerol backbone. Next, magnesium-dependent phosphatidate phosphatase catalyzes the conversion of phosphatidic acid into diacylglycerol. Last, the enzyme diacylglycerol O-acyltransferase synthesizes triacylglycerol from diacylglycerol and a fatty acyl-CoA.

## Reactions among these elements
1. Dihydroxyacetone phosphate + NADH => Glycerol 3-phosphate + NAD; catalysed by Glycerol-3-phosphate dehydrogenase [NAD(+)], cytoplasmic (Gpd1)
2. Gondoyl-CoA + Glycerol 3-phosphate => Coenzyme A + LysoPA(20:1(11Z)/0:0); catalysed by Glycerol-3-phosphate acyltransferase (Gpam)
3. LysoPA(20:1(11Z)/0:0) + Nervonoyl-CoA => Coenzyme A + PA(20:1(11Z)/24:1(15Z)); catalysed by 1-Acyl-sn-glycerol-3-phosphate acyltransferase (Agpat2)
4. PA(20:1(11Z)/24:1(15Z)) + Water => DG(20:1(11Z)/24:1(15Z)/0:0) + Phosphate; catalysed by Phosphatidate phosphatase (Lpin1)
5. DG(20:1(11Z)/24:1(15Z)/0:0) + γ-Linolenoyl-CoA => TG(20:1(11Z)/24:1(15Z)/18:3(6Z,9Z,12Z)) + Coenzyme A; catalysed by Diacylglycerol O-acyltransferase

## Proteins
Glycerol-3-phosphate dehydrogenase [NAD(+)], cytoplasmic (Gpd1, P13707); Glycerol-3-phosphate dehydrogenase [NAD(+)], cytoplasmic (Gpd1, Q5DTS5); Glycerol-3-phosphate acyltransferase; 1-acyl-sn-glycerol-3-phosphate acyltransferase

## Genes in the diagram
Gpam, Agpat1, Lpin1, Dgat1

## Metabolites
Coenzyme A; DG(20:1(11Z)/24:1(15Z)/0:0); Dihydroxyacetone phosphate; Glycerol 3-phosphate; Gondoyl-CoA; Hydrogen Ion; LysoPA(20:1(11Z)/0:0); NAD; NADH; Nervonoyl-CoA; PA(20:1(11Z)/24:1(15Z)); Phosphate; TG(20:1(11Z)/24:1(15Z)/18:3(6Z,9Z,12Z)); Water; γ-Linolenoyl-CoA